Arginine and proline metabolism in Alistipes onderdonkii DSM 19147
Subsystem of AGORA2 Alistipes onderdonkii DSM 19147, a genome-scale metabolic model of Alistipes onderdonkii DSM 19147, version 2.01. It holds 15 reactions and 14 genes.

1. N-acetylornithine carbamoyltransferase (ACOCT), EC 2.1.3.9
   N(2)-acetyl-L-ornithine + Carbamoyl phosphate → N-Acetyl-L-citrulline + phosphate  (cytosol)
   Genes: 1120974.3.peg.1421

2. acetylornithine transaminase (ACOTA), EC 2.6.1.11
   N(2)-acetyl-L-ornithine + 2-Oxoglutarate ⇌ 2-acetamido-5-oxopentanoate + L-glutamate  (cytosol)
   Genes: 1120974.3.1419_7.peg

3. glutamate 5-kinase (GLU5K), EC 2.7.2.11
   ATP + L-glutamate → ADP + L-Glutamate 5-phosphate  (cytosol)
   Genes: 1120974.3.3286.peg

4. Glutamate-5-semialdehyde dehydrogenase, reversible (G5SDr), EC 1.2.1.41
   L-Glutamate 5-phosphate + H+ + NADPH ⇌ L-Glutamate 5-semialdehyde + NADP+ + phosphate  (cytosol)
   Genes: 1120974.3.3285.peg

5. ornithine transacetylase (ORNTAC), EC 2.3.1.35
   N(2)-acetyl-L-ornithine + L-glutamate ⇌ N-acetyl-L-glutamate(2-) + Ornithine  (cytosol)
   Genes: 1120974.3.1423_17.peg

6. acetylglutamate kinase (ACGK), EC 2.7.2.8
   N-acetyl-L-glutamate(2-) + ATP → N-acetyl-L-gamma-glutamyl phosphate(3-) + ADP  (cytosol)
   Genes: 1120974.3.peg.1422

7. putative succinylornthine synthesis (hypothetical reaction) (HYPSUCORNS)
   Ornithine + Succinate → H2O + N2-Succinyl-L-ornithine  (cytosol)

8. arginine decarboxylase (ARGDC), EC 4.1.1.19
   L-arginine + H+ → agmatinium(2+) + CO2  (cytosol)
   Genes: g.29550.CDS.101

9. agmatinase (AGMT), EC 3.5.3.11
   agmatinium(2+) + H2O → Putrescine + Urea  (cytosol)
   Genes: g.29550.CDS.1156

10. L-Erythro-4-Hydroxyglutamate:2-Oxoglutarate Aminotransferase (EHGLAT), EC 2.6.1.1
   2-Oxoglutarate + erythro-4-hydroxy-L-glutamate(1-) → 4-hydroxy-2-oxoglutarate(2-) + L-glutamate  (cytosol)
   Genes: g.29550.CDS.1674 or g.29550.CDS.1150 or g.29550.CDS.3290

11. gamma-glutamyl-gamma aminobutyric acid dehydrogenase (GGGABADr), EC 1.2.1.-
   gamma-glutamyl-gamma-butyraldehyde + H2O + NADP+ ⇌ gamma-glutamyl-gamma aminobutyric acid + 2 H+ + NADPH  (cytosol)
   Genes: g.29550.CDS.2069

12. Gamma-glutamyl-gamma aminobutyric acid dehydrogenase, NAD (GGGABARr), EC 1.2.1.-
   gamma-glutamyl-gamma-butyraldehyde + H2O + NAD+ ⇌ gamma-glutamyl-gamma aminobutyric acid + 2 H+ + NADH  (cytosol)
   Genes: g.29550.CDS.2069

13. L-ProlineNADP+ 5-oxidoreductase (P5CRyr), EC 1.5.1.2
   NADP+ + L-proline ⇌ 1-Pyrroline-5-carboxylate + 2 H+ + NADPH  (cytosol)
   Genes: 1120974.3.peg.1756

14. L-ProlineNAD+ 5-Oxidoreductase (PRO1x), EC 1.5.1.2, 1.5.99.8
   NAD+ + L-proline → 1-Pyrroline-5-carboxylate + 2 H+ + NADH  (cytosol)
   Genes: g.29550.CDS.1680

15. N-succinyl-L-citrulline desuccinylase (spontaneous) (SUCCITRDSs)
   H2O + N-succinyl-L-citrulline → L-citrulline + H+ + Succinate  (cytosol)

Genes: 1120974.3.peg.1422, 1120974.3.peg.1421, 1120974.3.1419_7.peg, g.29550.CDS.1156, g.29550.CDS.101, g.29550.CDS.1674, g.29550.CDS.1150, g.29550.CDS.3290, 1120974.3.3285.peg, g.29550.CDS.2069, 1120974.3.3286.peg, 1120974.3.1423_17.peg, 1120974.3.peg.1756, g.29550.CDS.1680